# Cardiolipin Biosynthesis CL(22:5(4Z,7Z,10Z,13Z,16Z)/22:6(4Z,7Z,10Z,13Z,16Z,19Z)/22:5(7Z,10Z,13Z,16Z,19Z)/16:0) (SMP0095489, PW096510)

Organism: Rattus norvegicus
Category: Metabolic

## Description
Cardiolipin (CL) is an important component of the inner mitochondrial membrane where it constitutes about 20% of the total lipid composition. It is essential for the optimal function of numerous enzymes that are involved in mitochondrial energy metabolism (Wikipedia). Cardiolipin biosynthesis occurs mainly in the mitochondria, but there also exists an alternative synthesis route for CDP-diacylglycerol that takes place in the endoplasmic reticulum. This second route may supplement this pathway. All membrane-localized enzymes are coloured dark green in the image. First, dihydroxyacetone phosphate (or glycerone phosphate) from glycolysis is used by the cytosolic enzyme glycerol-3-phosphate dehydrogenase [NAD(+)] to synthesize sn-glycerol 3-phosphate. Second, the mitochondrial outer membrane enzyme glycerol-3-phosphate acyltransferase esterifies an acyl-group to the sn-1 position of sn-glycerol 3-phosphate to form 1-acyl-sn-glycerol 3-phosphate (lysophosphatidic acid or LPA). Third, the enzyme 1-acyl-sn-glycerol-3-phosphate acyltransferase converts LPA into phosphatidic acid (PA or 1,2-diacyl-sn-glycerol 3-phosphate) by esterifying an acyl-group to the sn-2 position of the glycerol backbone. PA is then transferred to the inner mitochondrial membrane to continue cardiolipin synthesis. Fourth, magnesium-dependent phosphatidate cytidylyltransferase catalyzes the conversion of PA into CDP-diacylglycerol. Fifth, CDP-diacylglycerol--glycerol-3-phosphate 3-phosphatidyltransferase synthesizes phosphatidylglycerophosphate (PGP). Sixth, phosphatidylglycerophosphatase and protein-tyrosine phosphatase dephosphorylates PGP to form phosphatidylglycerol (PG). Last, cardiolipin synthase catalyzes the synthesis of cardiolipin by transferring a phosphatidyl group from a second CDP-diacylglycerol to PG. It requires a divalent metal cation cofactor.

## Reactions and transport
1. NADH + Dihydroxyacetone phosphate + Hydrogen Ion => NAD + Glycerol 3-phosphate; catalyst: Glycerol-3-phosphate dehydrogenase [NAD(+)], cytoplasmic (Gpd1l)
2. Osbondoyl-CoA + Glycerol 3-phosphate => Coenzyme A + LPA(22:5(4Z,7Z,10Z,13Z,16Z)/0:0); catalyst: Glycerol-3-phosphate acyltransferase 2, mitochondrial (Gpat2)
3. Docosahexaenoyl-CoA + LPA(22:5(4Z,7Z,10Z,13Z,16Z)/0:0) => Coenzyme A + PA(22:5(4Z,7Z,10Z,13Z,16Z)/22:6(4Z,7Z,10Z,13Z,16Z,19Z)); catalyst: 1-acylglycerol-3-phosphate O-acyltransferase 1
4. Transport: PA(22:5(4Z,7Z,10Z,13Z,16Z)/22:6(4Z,7Z,10Z,13Z,16Z,19Z)) [Mitochondrial Outer Membrane] => PA(22:5(4Z,7Z,10Z,13Z,16Z)/22:6(4Z,7Z,10Z,13Z,16Z,19Z)) [Mitochondrial Inner Membrane]
5. Cytidine triphosphate + PA(22:5(4Z,7Z,10Z,13Z,16Z)/22:6(4Z,7Z,10Z,13Z,16Z,19Z)) => Pyrophosphate + CDP-DG(22:5(4Z,7Z,10Z,13Z,16Z)/22:6(4Z,7Z,10Z,13Z,16Z,19Z)); catalyst: Phosphatidate cytidylyltransferase (Cds2); EC 2.7.7.41
6. CDP-DG(22:5(4Z,7Z,10Z,13Z,16Z)/22:6(4Z,7Z,10Z,13Z,16Z,19Z)) + Glycerol 3-phosphate => Cytidine monophosphate + PGP(22:5(4Z,7Z,10Z,13Z,16Z)/22:6(4Z,7Z,10Z,13Z,16Z,19Z)); catalyst: CDP-diacylglycerol--glycerol-3-phosphate 3-phosphatidyltransferase (Pgs1); EC 2.7.8.5
7. Water + PGP(22:5(4Z,7Z,10Z,13Z,16Z)/22:6(4Z,7Z,10Z,13Z,16Z,19Z)) => PG(22:5(4Z,7Z,10Z,13Z,16Z)/22:6(4Z,7Z,10Z,13Z,16Z,19Z)) + Phosphate; catalyst: Phosphatidylglycerophosphatase and protein-tyrosine phosphatase 1 (Ptpmt1)
8. PG(22:5(4Z,7Z,10Z,13Z,16Z)/22:6(4Z,7Z,10Z,13Z,16Z,19Z)) + CDP-DG(22:5(7Z,10Z,13Z,16Z,19Z)/16:0) => Cytidine monophosphate + CL(22:5(4Z,7Z,10Z,13Z,16Z)/22:6(4Z,7Z,10Z,13Z,16Z,19Z)/22:5(7Z,10Z,13Z,16Z,19Z)/16:0); catalyst: Cardiolipin synthase (CMP-forming) (Crls1)

## Linked pathways
Glycolysis via Dihydroxyacetone phosphate

## Proteins
Phosphatidate cytidylyltransferase (Cds2, G3V8W2); Phosphatidylglycerophosphatase and protein-tyrosine phosphatase 1 (Ptpmt1, G3V7B6); CDP-diacylglycerol--glycerol-3-phosphate 3-phosphatidyltransferase (Pgs1, D4A5W8); Cardiolipin synthase (CMP-forming) (Crls1, Q5U2V5); Glycerol-3-phosphate dehydrogenase [NAD(+)] (Gpd1l, D3ZAP9); Glycerol-3-phosphate acyltransferase 2, mitochondrial (Gpat2, D3ZI76); 1-acylglycerol-3-phosphate O-acyltransferase 1

## Metabolites
CDP-DG(22:5(4Z,7Z,10Z,13Z,16Z)/22:6(4Z,7Z,10Z,13Z,16Z,19Z)); CDP-DG(22:5(7Z,10Z,13Z,16Z,19Z)/16:0); CL(22:5(4Z,7Z,10Z,13Z,16Z)/22:6(4Z,7Z,10Z,13Z,16Z,19Z)/22:5(7Z,10Z,13Z,16Z,19Z)/16:0); Coenzyme A; Cytidine monophosphate; Cytidine triphosphate; Dihydroxyacetone phosphate; Docosahexaenoyl-CoA; Glycerol 3-phosphate; Hydrogen Ion; LPA(22:5(4Z,7Z,10Z,13Z,16Z)/0:0); NAD; NADH; Osbondoyl-CoA; PA(22:5(4Z,7Z,10Z,13Z,16Z)/22:6(4Z,7Z,10Z,13Z,16Z,19Z)); PG(22:5(4Z,7Z,10Z,13Z,16Z)/22:6(4Z,7Z,10Z,13Z,16Z,19Z)); PGP(22:5(4Z,7Z,10Z,13Z,16Z)/22:6(4Z,7Z,10Z,13Z,16Z,19Z)); Phosphate; Pyrophosphate; Water